Citrate cycle (TCA cycle) in Escherichia coli
Subsystem of Escherichia_coli_MODEL (pavan-kumar-s/community_modelling), a genome-scale metabolic model of Escherichia coli. It holds 11 reactions and 20 genes.
The model file names no subsystems; reactions are grouped by the subsystem or pathway that their identifiers have in BiGG, VMH, KEGG or MetaCyc, so a group may be only a fragment of its pathway.

- NAD + L-Malate <=> NADH + Oxaloacetate + H+ in the cytosol. (S)-malate:NAD+ oxidoreductase (EC 1.1.1.299, 1.1.1.37), encoded by Escherichia_coli.CDS.1841 and Escherichia_coli.CDS.1623 and Escherichia_coli.CDS.2734.
- H2O + Acetyl-CoA + Oxaloacetate => CoA + H+ + Citrate in the cytosol. acetyl-CoA:oxaloacetate C-acetyltransferase (thioester-hydrolysing) (EC 2.3.3.1, 4.1.3.7, 2.3.3.16, 2.3.3.3), encoded by Escherichia_coli.CDS.3798.
- Citrate <=> H2O + cis-Aconitate in the cytosol. citrate hydro-lyase (cis-aconitate-forming) (EC 4.2.1.3, 4.2.1.4), encoded by Escherichia_coli.CDS.4338 or Escherichia_coli.CDS.4442 or Escherichia_coli.CDS.3262.
- Isocitrate <=> H2O + cis-Aconitate in the cytosol. isocitrate hydro-lyase (cis-aconitate-forming) (EC 4.2.1.3), encoded by Escherichia_coli.CDS.4338 or Escherichia_coli.CDS.4442 or Escherichia_coli.CDS.3262.
- ATP + CoA + Succinate <=> ADP + Phosphate + Succinyl-CoA in the cytosol. Succinate:CoA ligase (ADP-forming) (EC 6.2.1.5), encoded by Escherichia_coli.CDS.3806 and Escherichia_coli.CDS.3807 and Escherichia_coli.CDS.2731 and Escherichia_coli.CDS.2732.
- Succinyl-CoA + Dihydrolipoamide <=> CoA + S-Succinyldihydrolipoamide in the cytosol. succinyl-CoA:enzyme N6-(dihydrolipoyl)lysine S-succinyltransferase (EC 2.3.1.61), encoded by Escherichia_coli.CDS.2729 and Escherichia_coli.CDS.3805.
- Lipoamide + 3-Carboxy-1-hydroxypropyl-ThPP <=> TPP + S-Succinyldihydrolipoamide in the cytosol. 3-Carboxy-1-hydroxypropyl-ThPP:lipoamde (EC 1.2.4.2), encoded by Escherichia_coli.CDS.2728 and Escherichia_coli.CDS.3804.
- 2-Oxoglutarate + TPP + H+ => CO2 + 3-Carboxy-1-hydroxypropyl-ThPP in the cytosol. 2-Oxoglutarate:Thiamin diphosphate 2-oxidoreductase(decarboxylating (EC 1.2.4.2), encoded by Escherichia_coli.CDS.2728 and Escherichia_coli.CDS.3804.
- L-Malate <=> H2O + Fumarate in the cytosol. (S)-malate hydro-lyase (fumarate-forming) (EC 4.2.1.2), encoded by Escherichia_coli.CDS.2815 or Escherichia_coli.CDS.174 or Escherichia_coli.CDS.175.
- NADP + Isocitrate <=> NADPH + H+ + Oxalosuccinate in the cytosol. Isocitrate:NADP+ oxidoreductase (decarboxylating) (EC 1.1.1.42), encoded by Escherichia_coli.CDS.4118 and Escherichia_coli.CDS.4203.
- H+ + Oxalosuccinate => CO2 + 2-Oxoglutarate in the cytosol. oxalosuccinate carboxy-lyase (2-oxoglutarate-forming) (EC 1.1.1.42, 4.1.1.-), encoded by Escherichia_coli.CDS.4118 and Escherichia_coli.CDS.4203.

Genes: Escherichia_coli.CDS.4118, Escherichia_coli.CDS.4203, Escherichia_coli.CDS.2728, Escherichia_coli.CDS.3804, Escherichia_coli.CDS.2729, Escherichia_coli.CDS.3805, Escherichia_coli.CDS.1841, Escherichia_coli.CDS.1623, Escherichia_coli.CDS.2734, Escherichia_coli.CDS.3806, Escherichia_coli.CDS.3807, Escherichia_coli.CDS.2731, Escherichia_coli.CDS.2732, Escherichia_coli.CDS.2815, Escherichia_coli.CDS.174, Escherichia_coli.CDS.175, Escherichia_coli.CDS.4338, Escherichia_coli.CDS.4442, Escherichia_coli.CDS.3262, Escherichia_coli.CDS.3798